A KEGG organism pathway
Organism: Enterococcus faecalis V583 (Prokaryotes > Bacteria > Bacilli > Enterococcus)
Genes are placed on KEGG's reference pathway by orthology. The organism may not use every step.

[Reactions]
  L-Glutamate => gamma-L-Glutamyl-L-cysteine. ATP + L-Glutamate + L-Cysteine <=> ADP + Orthophosphate + gamma-L-Glutamyl-L-cysteine (R00894, EC 6.3.2.2). Catalysed by glutamate---cysteine ligase / glutathione synthase: EF3089.
  gamma-L-Glutamyl-L-cysteine => Glutathione. ATP + gamma-L-Glutamyl-L-cysteine + Glycine <=> ADP + Orthophosphate + Glutathione (R00497, EC 6.3.2.3). Catalysed by glutamate---cysteine ligase / glutathione synthase: EF3089.
  NADPH + Glutathione disulfide => NADP+ + Glutathione. 2 Glutathione + NADP+ <=> Glutathione disulfide + NADPH + H+ (R00115, EC 1.8.1.7). Catalysed by glutathione reductase (NADPH): gor (EF3270).
  NADP+ => NADPH. 6-Phospho-D-gluconate + NADP+ <=> D-Ribulose 5-phosphate + CO2 + NADPH + H+ (R01528, EC 1.1.1.44). Catalysed by 6-phosphogluconate dehydrogenase: gnd (EF1049), EF3142.
  NADP+ => NADPH. beta-D-Glucose 6-phosphate + NADP+ <=> D-Glucono-1,5-lactone 6-phosphate + NADPH + H+ (R02736, EC 1.1.1.363, 1.1.1.49). Catalysed by glucose-6-phosphate 1-dehydrogenase: zwf (EF1004).

Name of this pathway: Glutathione metabolism - Enterococcus faecalis V583
KEGG pathway efa00480
Class: Metabolism > Metabolism of other amino acids
